Phosphatidylethanolamine Biosynthesis PE(22:6(4Z,7Z,10Z,13Z,16Z,19Z)/20:5(5Z,8Z,11Z,14Z,17Z)) (SMP0167171, PW168840)

Organism: Rattus norvegicus
Category: Metabolite Pathway / Metabolic
Propagated by homology from SMP0015828

Reactions among these elements
1. Ethanolamine + Adenosine triphosphate => O-Phosphoethanolamine + Adenosine diphosphate + Hydrogen Ion; catalyst: Choline/ethanolamine kinase (Chka)
2. CDP-ethanolamine + DG(22:6(4Z,7Z,10Z,13Z,16Z,19Z)/20:5(5Z,8Z,11Z,14Z,17Z)/0:0) => Cytidine monophosphate + PE(22:6(4Z,7Z,10Z,13Z,16Z,19Z)/20:5(5Z,8Z,11Z,14Z,17Z)); catalyst: Choline/ethanolaminephosphotransferase
3. PC(22:6(4Z,7Z,10Z,13Z,16Z,19Z)/20:5(5Z,8Z,11Z,14Z,17Z)) + L-Serine => Choline + PS(22:6(4Z,7Z,10Z,13Z,16Z,19Z)/20:5(5Z,8Z,11Z,14Z,17Z)); catalyst: Phosphatidylserine synthase
4. PS(22:6(4Z,7Z,10Z,13Z,16Z,19Z)/20:5(5Z,8Z,11Z,14Z,17Z)) => PE(22:6(4Z,7Z,10Z,13Z,16Z,19Z)/20:5(5Z,8Z,11Z,14Z,17Z)) + Carbon dioxide; catalyst: Phosphatidylserine decarboxylase

Proteins
Choline/ethanolamine kinase; Choline-phosphate cytidylyltransferase B; PhosphatidylSerine SYnthase; Choline/EthanolaminePhosphoTransferase

Genes in the diagram
Etnk2, Pcyt1b, Ptdss1, Pisd, Selenoi

Metabolites
Adenosine diphosphate; Adenosine triphosphate; Carbon dioxide; CDP-ethanolamine; Choline; Cytidine monophosphate; Cytidine triphosphate; DG(22:6(4Z,7Z,10Z,13Z,16Z,19Z)/20:5(5Z,8Z,11Z,14Z,17Z)/0:0); Ethanolamine; Hydrogen Ion; L-Serine; O-Phosphoethanolamine; PC(22:6(4Z,7Z,10Z,13Z,16Z,19Z)/20:5(5Z,8Z,11Z,14Z,17Z)); PE(22:6(4Z,7Z,10Z,13Z,16Z,19Z)/20:5(5Z,8Z,11Z,14Z,17Z)); Phosphatidylcholine; PS(22:6(4Z,7Z,10Z,13Z,16Z,19Z)/20:5(5Z,8Z,11Z,14Z,17Z)); Pyrophosphate

Description
Phosphatidylethanolamines (PE) are a class of phospholipids that incorporate a phosphoric acid headgroup into a diacylglycerol backbone. They are the second most abundant phospholipid in eukaryotic cell membranes, and contrary to phosphatidylcholine, it is concentrated with phosphatidylserine in the cell membrane's inner leaflet. In Homo sapiens, there exist two phosphatidylethanolamine biosynthesis pathways. In the visualization, all enzymes that are dark green in colour are membrane-localized. The first pathway synthesizes phosphatidylethanolamine from ethanolamine via the Kennedy pathway. First, the cytosol-localized enzyme choline/ethanolamine kinase catalyzes the conversion of choline into phosphocholine. Second, choline-phosphate cytidylyltransferase, localized to the endoplasmic reticulum membrane, catalyzes the conversion of phosphocholine to CDP-choline. Last, choline/ethanolaminephosphotransferase catalyzes phosphatidylcholine biosynthesis from CDP-choline. It requires either magnesium or manganese ions as cofactors. Phosphatidylethanolamine is also synthesized from phosphatidylserine at the mitochondrial inner membrane by phosphatidylserine decarboxylase. Phosphatidylserine, itself, is synthesized using a base-exchange reaction with phosphatidylcholine. This reaction is catalyzed by phosphatidylserine synthase which is located in the endoplasmic reticulum membrane.

References
PMID 15057822, PMID 15632090, PMID 22673903